AGORA2 Klebsiella pneumoniae subsp pneumoniae 12 3578: Respiration
Organism: Klebsiella pneumoniae subsp pneumoniae 12 3578
32 reactions and 20 genes.
Reactions are grouped by the subsystem they have in other AGORA2 strains.

reaction | equation | compartment | EC | gene rule | PMID
ATP synthase (four protons for one ATP), periplasmatic | ADP [cytoplasm] + 4 H+ [periplasm] + phosphate [cytoplasm] => ATP [cytoplasm] + H2O [cytoplasm] + 3 H+ [cytoplasm] | several | - | - | -
cytochrome oxidase bd (ubiquinol-8: 2 protons), periplasmatic | 2 H+ [cytoplasm] + 0.5 O2 [cytoplasm] + Ubiquinol-8 [cytoplasm] => H2O [cytoplasm] + 2 H+ [periplasm] + Ubiquinone-8 [cytoplasm] | several | - | - | -
formate dehydrogenase (quinone-8: 2 protons), periplasmatic | Formate [cytoplasm] + 3 H+ [cytoplasm] + Ubiquinone-8 [cytoplasm] => CO2 [cytoplasm] + 2 H+ [periplasm] + Ubiquinol-8 [cytoplasm] | several | - | - | -
FMNH2-dependent monooxygenase | Reduced FMN + Isethionic acid + O2 => FMN + glycolaldehyde + H2O + H+ + Sulfite | cytoplasm | 1.14.14.5 | J175_RS0105350 or WP_017901275.1 or J175_RS0107880 or WP_017899456.1 or J175_RS0126235 | -
FMNH2-dependent monooxygenase (methanesulfonate) | Reduced FMN + methanesulfonate + O2 => formaldehyde + FMN + H2O + H+ + Sulfite | cytoplasm | 1.14.14.34, 1.14.14.5, 1.14.14. | J175_RS0126235 or WP_017899456.1 or J175_RS0107880 or WP_017901275.1 or J175_RS0105350 | -
FMNH2-dependent monooxygenase (ethanesulfonate) | ethanesulfonate + Reduced FMN + O2 => Acetaldehyde + FMN + H2O + H+ + Sulfite | cytoplasm | - | J175_RS0126235 or J175_RS0107880 or WP_017899456.1 or J175_RS0105350 or WP_017901275.1 | -
FMNH2-dependent monooxygenase (butanesulfonate) | butanesulfonate + Reduced FMN + O2 => Butanal + FMN + H2O + H+ + Sulfite | cytoplasm | 1.14.14.5 | J175_RS0126235 or WP_017901275.1 or J175_RS0105350 or WP_017899456.1 or J175_RS0107880 | -
FMN-dependent monooxygenase (hexanesulfonate) | Reduced FMN + hexanesulfonate + O2 => FMN + H2O + H+ + hexanal + Sulfite | cytoplasm | - | J175_RS0105350 or WP_017901275.1 or J175_RS0107880 or WP_017899456.1 or J175_RS0126235 | -
FMNH2-dependent monooxygenase (sulfoacetate) | Reduced FMN + O2 + sulfoacetate => FMN + glyoxylate + H2O + H+ + Sulfite | cytoplasm | - | WP_017901275.1 or J175_RS0105350 or WP_017899456.1 or J175_RS0107880 or J175_RS0126235 | -
Fe2 NAD oxidoreductase | 2 Fe2+ + H+ + NAD+ <=> 2 Fe3+ + NADH | cytoplasm | - | J175_RS0115350 or J175_RS0126560 | -
flavin reductase (NAD) | H+ + NADH + Riboflavin => NAD+ + Reduced riboflavin | cytoplasm | 1.5.1.36, 1.5.1.41 | J175_RS0102390 | -
frdo | Reduced ferredoxin + NADP+ => Oxidized ferredoxin + H+ + NADPH | cytoplasm | 1.18.1.2 | WP_004205086.1 or J175_RS0114390 or WP_017899478.1 | -
hydrogenase (ubiquinone-8: 2 protons), periplasmatic | Hydrogen [cytoplasm] + 2 H+ [cytoplasm] + Ubiquinone-8 [cytoplasm] => 2 H+ [periplasm] + Ubiquinol-8 [cytoplasm] | several | - | - | -
NADH dehydrogenase (ubiquinone-8 ) | H+ + NADH + Ubiquinone-8 => NAD+ + Ubiquinol-8 | cytoplasm | 1.6.5.3 | WP_008805997.1 or J175_RS0103325 | -
NADH dehydrogenase (ubiquinone-8 & 3.5 protons), periplasmatic | 4.5 H+ [cytoplasm] + NADH [cytoplasm] + Ubiquinone-8 [cytoplasm] => 3.5 H+ [periplasm] + NAD+ [cytoplasm] + Ubiquinol-8 [cytoplasm] | several | - | - | -
Nitrate reductase (Ubiquinol-8), periplasmatic | 2 H+ [cytoplasm] + Nitrate [cytoplasm] + Ubiquinol-8 [cytoplasm] => H2O [cytoplasm] + 2 H+ [periplasm] + Nitrite [cytoplasm] + Ubiquinone-8 [cytoplasm] | several | - | - | -
nitrite Reductase (NADH) | 5 H+ + 3 NADH + Nitrite => 2 H2O + 3 NAD+ + Ammonium | cytoplasm | 1.7.1.15 | 1306950.3.2609_49.peg or 1306950.3.2610_52.peg or 1306950.3.4257_49.peg | -
Nitrite reductase (NADP) | 5 H+ + 3 NADPH + Nitrite => 2 H2O + 3 NADP+ + Ammonium | cytoplasm | 1.7.1.4 | 1306950.3.2609_49.peg or 1306950.3.2610_52.peg or 1306950.3.4257_49.peg | -
sn-glycerol 3-phosphate:quinone oxidoreductase | Glycerol 3-phosphate + Chinone <=> Dihydroxyacetone phosphate + Hydroquinone | cytoplasm | - | WP_004202136.1 | -
Cytochrome oxidase, proton pump (Menaquinol), periplasmatic | 4 H+ [cytoplasm] + Menaquinol 8 [cytoplasm] + 0.5 O2 [cytoplasm] => H2O [cytoplasm] + 4 H+ [periplasm] + Menaquinone 8 [cytoplasm] | several | - | - | -
NADH dehydrogenase (menaquinone-8 & 0 protons) | H+ + Menaquinone 8 + NADH => Menaquinol 8 + NAD+ | cytoplasm | 1.6.5.3 | J175_RS0103325 or WP_008805997.1 | -
cytochrome oxidase bd (menaquinol-8: 2 protons), periplasmatic | 2 H+ [cytoplasm] + Menaquinol 8 [cytoplasm] + 0.5 O2 [cytoplasm] => H2O [cytoplasm] + 2 H+ [periplasm] + Menaquinone 8 [cytoplasm] | several | - | - | -
NADH dehydrogenase (menaquinone-8 & 2 protons), periplasmatic | 3 H+ [cytoplasm] + Menaquinone 8 [cytoplasm] + NADH [cytoplasm] => 2 H+ [periplasm] + Menaquinol 8 [cytoplasm] + NAD+ [cytoplasm] | several | - | - | -
Dimethyl sulfoxide reductase (Menaquinol 8) | Dimethyl sulfoxide + Menaquinol 8 => Dimethyl sulfide + H2O + Menaquinone 8 | cytoplasm | 1.8.5.3 | J175_RS0107700 and J175_RS0116950 and J175_RS0107710 | -
Dimethyl sulfoxide reductase (Menaquinol), periplasmatic | Dimethyl sulfoxide [periplasm] + Menaquinol 8 [cytoplasm] => Dimethyl sulfide [periplasm] + H2O [periplasm] + Menaquinone 8 [cytoplasm] | several | - | - | -
Nitrate reductase (Menaquinol-8), periplasmatic | 2 H+ [cytoplasm] + Menaquinol 8 [cytoplasm] + Nitrate [cytoplasm] => H2O [cytoplasm] + 2 H+ [periplasm] + Menaquinone 8 [cytoplasm] + Nitrite [cytoplasm] | several | - | - | -
Trimethylamine N-oxide reductase (menaquinol 8) | H+ + Menaquinol 8 + Trimethylamine N-oxide => H2O + Menaquinone 8 + trimethylamine | cytoplasm | 1.6.6.9 | J175_RS0116950 and J175_RS0107700 and J175_RS0107710 | -
Dimethyl sulfoxide reductase (Demethylmenaquinol 8) | 2-Demethylmenaquinol 8 + Dimethyl sulfoxide => 2-Demethylmenaquinone 8 + Dimethyl sulfide + H2O | cytoplasm | 1.8.5.3 | J175_RS0107710 and J175_RS0116950 and J175_RS0107700 | -
NADH dehydrogenase (demethylmenaquinone-8 & 2.8 protons), periplasmatic | 2-Demethylmenaquinone 8 [cytoplasm] + 3.8 H+ [cytoplasm] + NADH [cytoplasm] => 2-Demethylmenaquinol 8 [cytoplasm] + 2.8 H+ [periplasm] + NAD+ [cytoplasm] | several | - | - | -
Dimethyl sulfoxide reductase (2-demethylmenaquinone), periplasmatic | 2-Demethylmenaquinol 8 [cytoplasm] + Dimethyl sulfoxide [periplasm] => 2-Demethylmenaquinone 8 [cytoplasm] + Dimethyl sulfide [periplasm] + H2O [periplasm] | several | - | - | -
NADH dehydrogenase (demethylmenaquinone-8 & 0 protons) | 2-Demethylmenaquinone 8 + H+ + NADH => 2-Demethylmenaquinol 8 + NAD+ | cytoplasm | 1.6.5.3 | WP_008805997.1 or J175_RS0103325 | -
Trimethylamine N-oxide reductase (demethylmenaquinol 8) | 2-Demethylmenaquinol 8 + H+ + Trimethylamine N-oxide => 2-Demethylmenaquinone 8 + H2O + trimethylamine | cytoplasm | 1.6.6.9 | J175_RS0116950 and J175_RS0107700 and J175_RS0107710 | -